One subsystem of AGORA2 Staphylococcus aureus PPUKM 775 2009, a genome-scale metabolic model of Staphylococcus aureus PPUKM 775 2009, version 2.01: 124 reactions and 9 genes.

reaction | equation | compartment | EC | gene rule | PMID
2-methylpropionyl-ACPmalonyl-[acyl-carrier-protein] C-acyltransferase (decarboxylating) | 2-methylpropionyl-ACP,isobutyryl-ACP + H+ + Malonyl-[acyl-carrier protein] → 4-methyl-3-oxo-pentanoyl-ACP + acyl carrier protein + CO2 | cytosol | 2.3.1.41 | C769_RS0104705 and C769_RS0104700 | -
4-methyl-3-oxo-pentanoyl-ACPNADP+ oxidoreductase | 4-methyl-3-oxo-pentanoyl-ACP + H+ + NADPH ⇌ 4-methyl-3-hydroxy-pentanoyl-ACP + NADP+ | cytosol | 1.1.1.100 | C769_RS0105580 | -
3-methylbutanoyl-ACPmalonyl-[acyl-carrier-protein] C-acyltransferase (decarboxylating) | 3-methylbutanoyl-ACP,isovaleryl-ACP + H+ + Malonyl-[acyl-carrier protein] → 5-methyl-3-oxo-hexanoyl-ACP + acyl carrier protein + CO2 | cytosol | 2.3.1.41 | C769_RS0104705 and C769_RS0104700 | -
5-methyl-3-oxo-hexanoyl-ACPNADP+ oxidoreductase | 5-methyl-3-oxo-hexanoyl-ACP + H+ + NADPH ⇌ 5-methyl-3-hydroxy-hexanoyl-ACP + NADP+ | cytosol | 1.1.1.100 | C769_RS0105580 | -
5-methyl-3-hydroxy-hexanoyl-ACP hydro-lyase | 5-methyl-3-hydroxy-hexanoyl-ACP → 5-methyl-trans-hex-2-enoyl-ACP + H2O | cytosol | 4.2.1.59 | - | -
5-methyl-trans-hex-2-enoyl-ACPNAD+ oxidoreductase (A-specific) | 5-methyl-trans-hex-2-enoyl-ACP + H+ + NADH → 5-methyl-hexanoyl-ACP + NAD+ | cytosol | 1.3.1.9 | C769_RS0104835 | -
5-methyl-hexanoyl-ACPmalonyl-[acyl-carrier-protein] C-acyltransferase (decarboxylating) | 5-methyl-hexanoyl-ACP + H+ + Malonyl-[acyl-carrier protein] → 7-methyl-3-oxo-octanoyl-ACP + acyl carrier protein + CO2 | cytosol | 2.3.1.41 | C769_RS0104700 and C769_RS0104705 | -
7-methyl-3-oxo-octanoyl-ACPNADP+ oxidoreductase | 7-methyl-3-oxo-octanoyl-ACP + H+ + NADPH ⇌ 7-methyl-3-hydroxy-octanoyl-ACP + NADP+ | cytosol | 1.1.1.100 | C769_RS0105580 | -
7-methyl-3-hydroxy-octanoyl-ACP hydro-lyase | 7-methyl-3-hydroxy-octanoyl-ACP → 7-methyl-trans-oct-2-enoyl-ACP + H2O | cytosol | 4.2.1.59 | - | -
7-methyl-trans-oct-2-enoyl-ACPNAD+ oxidoreductase (A-specific) | 7-methyl-trans-oct-2-enoyl-ACP + H+ + NADH → 7-methyl-octanoyl-ACP + NAD+ | cytosol | 1.3.1.9 | C769_RS0104835 | -
7-methyl-octanoyl-ACPmalonyl-[acyl-carrier-protein] C-acyltransferase (decarboxylating) | 7-methyl-octanoyl-ACP + H+ + Malonyl-[acyl-carrier protein] → 9-methyl-3-oxo-decanoyl-ACP + acyl carrier protein + CO2 | cytosol | 2.3.1.41 | C769_RS0104705 and C769_RS0104700 | -
9-methyl-3-oxo-decanoyl-ACPNADP+ oxidoreductase | 9-methyl-3-oxo-decanoyl-ACP + H+ + NADPH ⇌ 9-methyl-3-hydroxy-decanoyl-ACP + NADP+ | cytosol | 1.1.1.100 | C769_RS0105580 | -
9-methyl-3-hydroxy-decanoyl-ACP hydro-lyase | 9-methyl-3-hydroxy-decanoyl-ACP → 9-methyl-trans-dec-2-enoyl-ACP + H2O | cytosol | 4.2.1.59 | - | -
9-methyl-trans-dec-2-enoyl-ACPNAD+ oxidoreductase (A-specific) | 9-methyl-trans-dec-2-enoyl-ACP + H+ + NADH → 9-methyl-decanoyl-ACP + NAD+ | cytosol | 1.3.1.9 | C769_RS0104835 | -
9-methyl-decanoyl-ACPmalonyl-[acyl-carrier-protein] C-acyltransferase (decarboxylating) | 9-methyl-decanoyl-ACP + H+ + Malonyl-[acyl-carrier protein] → 11-methyl-3-oxo-dodecanoyl-ACP + acyl carrier protein + CO2 | cytosol | 2.3.1.41 | C769_RS0104705 and C769_RS0104700 | -
11-methyl-3-oxo-dodecanoyl-ACPNADP+ oxidoreductase | 11-methyl-3-oxo-dodecanoyl-ACP + H+ + NADPH ⇌ 11-methyl-3-hydroxy-dodecanoyl-ACP + NADP+ | cytosol | 1.1.1.100 | C769_RS0105580 | -
11-methyl-3-hydroxy-dodecanoyl-ACP hydro-lyase | 11-methyl-3-hydroxy-dodecanoyl-ACP → 11-methyl-trans-dodec-2-enoyl-ACP + H2O | cytosol | 4.2.1.59 | - | -
11-methyl-trans-dodec-2-enoyl-ACPNAD+ oxidoreductase (A-specific) | 11-methyl-trans-dodec-2-enoyl-ACP + H+ + NADH → 11-methyl-dodecanoyl-ACP + NAD+ | cytosol | 1.3.1.9 | C769_RS0104835 | -
11-methyl-dodecanoyl-ACPmalonyl-[acyl-carrier-protein] C-acyltransferase (decarboxylating) | 11-methyl-dodecanoyl-ACP + H+ + Malonyl-[acyl-carrier protein] → 13-methyl-3-oxo-tetra-decanoyl-ACP + acyl carrier protein + CO2 | cytosol | 2.3.1.41 | C769_RS0104700 and C769_RS0104705 | -
13-methyl-3-oxo-tetra-decanoyl-ACPNADP+ oxidoreductase | 13-methyl-3-oxo-tetra-decanoyl-ACP + H+ + NADPH ⇌ 13-methyl-3-hydroxy-tetra-decanoyl-ACP + NADP+ | cytosol | 1.1.1.100 | C769_RS0105580 | -
13-methyl-3-hydroxy-tetra-decanoyl-ACP hydro-lyase | 13-methyl-3-hydroxy-tetra-decanoyl-ACP → 13-methyl-trans-tetra-dec-2-enoyl-ACP + H2O | cytosol | 4.2.1.59 | - | -
13-methyl-trans-tetra-dec-2-enoyl-ACPNAD+ oxidoreductase (A-specific) | 13-methyl-trans-tetra-dec-2-enoyl-ACP + H+ + NADH → 13-methyl-tetra-decanoyl-ACP + NAD+ | cytosol | 1.3.1.9 | C769_RS0104835 | -
13-methyl-tetra-decanoyl-ACPmalonyl-[acyl-carrier-protein] C-acyltransferase (decarboxylating) | 13-methyl-tetra-decanoyl-ACP + H+ + Malonyl-[acyl-carrier protein] → 15-methyl-3-oxo-hexa-decanoyl-ACP + acyl carrier protein + CO2 | cytosol | 2.3.1.41 | C769_RS0104705 and C769_RS0104700 | -
15-methyl-3-oxo-hexa-decanoyl-ACPNADP+ oxidoreductase | 15-methyl-3-oxo-hexa-decanoyl-ACP + H+ + NADPH ⇌ 15-methyl-3-hydroxy-hexa-decanoyl-ACP + NADP+ | cytosol | 1.1.1.100 | C769_RS0105580 | -
15-methyl-3-hydroxy-hexa-decanoyl-ACP hydro-lyase | 15-methyl-3-hydroxy-hexa-decanoyl-ACP → 15-methyl-trans-hexa-dec-2-enoyl-ACP + H2O | cytosol | 4.2.1.59 | - | -
15-methyl-trans-hexa-dec-2-enoyl-ACPNAD+ oxidoreductase (A-specific) | 15-methyl-trans-hexa-dec-2-enoyl-ACP + H+ + NADH → 15-methyl-hexa-decanoyl-ACP + NAD+ | cytosol | 1.3.1.9 | C769_RS0104835 | -
4-methyl-3-oxo-hexanoyl-ACPmalonyl-[acyl-carrier-protein] C-acyltransferase (decarboxylating) | 2-methylbutanoyl-ACP,2-methylbutyryl-ACP + H+ + Malonyl-[acyl-carrier protein] → 4-methyl-3-oxo-hexanoyl-ACP + acyl carrier protein + CO2 | cytosol | 2.3.1.41 | C769_RS0104700 and C769_RS0104705 | -
4-methyl-3-oxo-hexanoyl-ACPNADP+ oxidoreductase | 4-methyl-3-oxo-hexanoyl-ACP + H+ + NADPH ⇌ 4-methyl-3-hydroxy-hexanoyl-ACP + NADP+ | cytosol | 1.1.1.100 | C769_RS0105580 | -
4-methyl-3-hydroxy-hexanoyl-ACP hydro-lyase | 4-methyl-3-hydroxy-hexanoyl-ACP → 4-methyl-trans-hex-2-enoyl-ACP + H2O | cytosol | 4.2.1.59 | - | -
4-methyl-trans-hex-2-enoyl-ACPNAD+ oxidoreductase (A-specific) | 4-methyl-trans-hex-2-enoyl-ACP + H+ + NADH → 4-methyl-hexanoyl-ACP + NAD+ | cytosol | 1.3.1.9 | C769_RS0104835 | -
4-methyl-hexanoyl-ACPmalonyl-[acyl-carrier-protein] C-acyltransferase (decarboxylating) | 4-methyl-hexanoyl-ACP + H+ + Malonyl-[acyl-carrier protein] → 6-methyl-3-oxo-octanoyl-ACP + acyl carrier protein + CO2 | cytosol | 2.3.1.41 | C769_RS0104700 and C769_RS0104705 | -
6-methyl-3-oxo-octanoyl-ACPNADP+ oxidoreductase | 6-methyl-3-oxo-octanoyl-ACP + H+ + NADPH ⇌ 6-methyl-3-hydroxy-octanoyl-ACP + NADP+ | cytosol | 1.1.1.100 | C769_RS0105580 | -
6-methyl-3-hydroxy-octanoyl-ACP hydro-lyase | 6-methyl-3-hydroxy-octanoyl-ACP → 6-methyl-trans-oct-2-enoyl-ACP + H2O | cytosol | 4.2.1.59 | - | -
6-methyl-trans-oct-2-enoyl-ACPNAD+ oxidoreductase (A-specific) | 6-methyl-trans-oct-2-enoyl-ACP + H+ + NADH → 6-methyl-octanoyl-ACP + NAD+ | cytosol | 1.3.1.9 | C769_RS0104835 | -
6-methyl-octanoyl-ACPmalonyl-[acyl-carrier-protein] C-acyltransferase (decarboxylating) | 6-methyl-octanoyl-ACP + H+ + Malonyl-[acyl-carrier protein] → 8-methyl-3-oxo-decanoyl-ACP + acyl carrier protein + CO2 | cytosol | 2.3.1.41 | C769_RS0104705 and C769_RS0104700 | -
8-methyl-3-oxo-decanoyl-ACPNADP+ oxidoreductase | 8-methyl-3-oxo-decanoyl-ACP + H+ + NADPH ⇌ 8-methyl-3-hydroxy-decanoyl-ACP + NADP+ | cytosol | 1.1.1.100 | C769_RS0105580 | -
8-methyl-3-hydroxy-decanoyl-ACP hydro-lyase | 8-methyl-3-hydroxy-decanoyl-ACP → 8-methyl-trans-dec-2-enoyl-ACP + H2O | cytosol | 4.2.1.59 | - | -
8-methyl-trans-dec-2-enoyl-ACPNAD+ oxidoreductase (A-specific) | 8-methyl-trans-dec-2-enoyl-ACP + H+ + NADH → 8-methyl-decanoyl-ACP + NAD+ | cytosol | 1.3.1.9 | C769_RS0104835 | -
8-methyl-decanoyl-ACPmalonyl-[acyl-carrier-protein] C-acyltransferase (decarboxylating) | 8-methyl-decanoyl-ACP + H+ + Malonyl-[acyl-carrier protein] → 10-methyl-3-oxo-dodecanoyl-ACP + acyl carrier protein + CO2 | cytosol | 2.3.1.41 | C769_RS0104700 and C769_RS0104705 | -
10-methyl-3-oxo-dodecanoyl-ACPNADP+ oxidoreductase | 10-methyl-3-oxo-dodecanoyl-ACP + H+ + NADPH ⇌ 10-methyl-3-hydroxy-dodecanoyl-ACP + NADP+ | cytosol | 1.1.1.100 | C769_RS0105580 | -
10-methyl-3-hydroxy-dodecanoyl-ACP hydro-lyase | 10-methyl-3-hydroxy-dodecanoyl-ACP → 10-methyl-trans-dodec-2-enoyl-ACP + H2O | cytosol | 4.2.1.59 | - | -
10-methyl-trans-dodec-2-enoyl-ACPNAD+ oxidoreductase (A-specific) | 10-methyl-trans-dodec-2-enoyl-ACP + H+ + NADH → 10-methyl-dodecanoyl-ACP + NAD+ | cytosol | 1.3.1.9 | C769_RS0104835 | -
10-methyl-dodecanoyl-ACPmalonyl-[acyl-carrier-protein] C-acyltransferase (decarboxylating) | 10-methyl-dodecanoyl-ACP + H+ + Malonyl-[acyl-carrier protein] → 12-methyl-3-oxo-tetra-decanoyl-ACP + acyl carrier protein + CO2 | cytosol | 2.3.1.41 | C769_RS0104705 and C769_RS0104700 | -
12-methyl-3-oxo-tetra-decanoyl-ACPNADP+ oxidoreductase | 12-methyl-3-oxo-tetra-decanoyl-ACP + H+ + NADPH ⇌ 12-methyl-3-hydroxy-tetra-decanoyl-ACP + NADP+ | cytosol | 1.1.1.100 | C769_RS0105580 | -
12-methyl-3-hydroxy-tetra-decanoyl-ACP hydro-lyase | 12-methyl-3-hydroxy-tetra-decanoyl-ACP → 12-methyl-trans-tetra-dec-2-enoyl-ACP + H2O | cytosol | 4.2.1.59 | - | -
12-methyl-trans-tetra-dec-2-enoyl-ACPNAD+ oxidoreductase (A-specific) | 12-methyl-trans-tetra-dec-2-enoyl-ACP + H+ + NADH → 12-methyl-tetra-decanoyl-ACP + NAD+ | cytosol | 1.3.1.9 | C769_RS0104835 | -
12-methyl-tetra-decanoyl-ACPmalonyl-[acyl-carrier-protein] C-acyltransferase (decarboxylating) | 12-methyl-tetra-decanoyl-ACP + H+ + Malonyl-[acyl-carrier protein] → 14-methyl-3-oxo-hexa-decanoyl-ACP + acyl carrier protein + CO2 | cytosol | 2.3.1.41 | C769_RS0104705 and C769_RS0104700 | -
14-methyl-3-oxo-hexa-decanoyl-ACPNADP+ oxidoreductase | 14-methyl-3-oxo-hexa-decanoyl-ACP + H+ + NADPH ⇌ 14-methyl-3-hydroxy-hexa-decanoyl-ACP + NADP+ | cytosol | 1.1.1.100 | C769_RS0105580 | -
14-methyl-3-hydroxy-hexa-decanoyl-ACP hydro-lyase | 14-methyl-3-hydroxy-hexa-decanoyl-ACP → 14-methyl-trans-hexa-dec-2-enoyl-ACP + H2O | cytosol | 4.2.1.59 | - | -
14-methyl-trans-hexa-dec-2-enoyl-ACPNAD+ oxidoreductase (A-specific) | 14-methyl-trans-hexa-dec-2-enoyl-ACP + H+ + NADH → 14-methyl-hexa-decanoyl-ACP + NAD+ | cytosol | 1.3.1.9 | C769_RS0104835 | -
acyl-CoA dehydrogenase (octanoyl-CoA), reversed | H+ + NADH + trans-Oct-2-enoyl-CoA → NAD+ + Octanoyl-CoA (n-C8:0CoA) | cytosol | 1.3.8.7, 1.3.8.8 | C769_RS0112265 | -
acyl-CoA dehydrogenase (decanoyl-CoA), reversed | trans-Dec-2-enoyl-CoA + H+ + NADH → Decanoyl-CoA (n-C10:0CoA) + NAD+ | cytosol | 1.3.8.7, 1.3.8.8 | C769_RS0112265 | -
acyl-CoA dehydrogenase (dodecanoyl-CoA), reversed | trans-Dodec-2-enoyl-CoA + H+ + NADH → Dodecanoyl-CoA (n-C12:0CoA) + NAD+ | cytosol | 1.3.8.7, 1.3.8.8 | C769_RS0112265 | -
acyl-CoA dehydrogenase (tetradecanoyl-CoA), reversed | H+ + NADH + trans-Tetradec-2-enoyl-CoA → NAD+ + Tetradecanoyl-CoA (n-C14:0CoA) | cytosol | 1.3.8.7, 1.3.8.8 | C769_RS0112265 | -
acyl-CoA dehydrogenase (hexadecanoyl-CoA), irreversible | H+ + trans-Hexadec-2-enoyl-CoA + NADH → NAD+ + Palmitoyl-CoA (n-C16:0CoA) | cytosol | 1.3.8.7, 1.3.8.8 | C769_RS0112265 | -
10-methyl-trans-undec-2-enoyl-ACPNAD+ oxidoreductase (A-specific) | 10-methyl-trans-undec-2-enoyl-ACP + H+ + NADH → 10-methyl-undecanoyl-ACP + NAD+ | cytosol | 1.3.1.9 | C769_RS0104835 | -
10-methyl-undecanoyl-ACPmalonyl-[acyl-carrier-protein] C-acyltransferase (decarboxylating) | 10-methyl-undecanoyl-ACP + H+ + Malonyl-[acyl-carrier protein] → 12-methyl-3-oxo-tridecanoyl-ACP + acyl carrier protein + CO2 | cytosol | 2.3.1.41 | C769_RS0104705 and C769_RS0104700 | -
12-methyl-3-oxo-tridecanoyl-ACPNADP+ oxidoreductase | 12-methyl-3-oxo-tridecanoyl-ACP + H+ + NADPH ⇌ 12-methyl-3-hydroxy-tridecanoyl-ACP + NADP+ | cytosol | 1.1.1.100 | C769_RS0105580 | -
12-methyl-trans-tridec-2-enoyl-ACPNAD+ oxidoreductase (A-specific) | 12-methyl-trans-tridec-2-enoyl-ACP + H+ + NADH → 12-methyl-tridecanoyl-ACP + NAD+ | cytosol | 1.3.1.9 | C769_RS0104835 | -
12-methyl-tridecanoyl-ACPmalonyl-[acyl-carrier-protein] C-acyltransferase (decarboxylating) | 12-methyl-tridecanoyl-ACP + H+ + Malonyl-[acyl-carrier protein] → 14-methyl-3-oxo-pentadecanoyl-ACP + acyl carrier protein + CO2 | cytosol | 2.3.1.41 | C769_RS0104700 and C769_RS0104705 | -
14-methyl-3-oxo-pentadecanoyl-ACPNADP+ oxidoreductase | 14-methyl-3-oxo-pentadecanoyl-ACP + H+ + NADPH ⇌ 14-methyl-3-hydroxy-pentadecanoyl-ACP + NADP+ | cytosol | 1.1.1.100 | C769_RS0105580 | -
14-methyl-trans-pentadec-2-enoyl-ACPNAD+ oxidoreductase (A-specific) | 14-methyl-trans-pentadec-2-enoyl-ACP + H+ + NADH → 14-methyl-pentadecanoyl-ACP + NAD+ | cytosol | 1.3.1.9 | C769_RS0104835 | -
4-methyl-trans-pent-2-enoyl-ACPNAD+ oxidoreductase (A-specific) | 4-methyl-trans-pent-2-enoyl-ACP + H+ + NADH → 4-methyl-pentanoyl-ACP + NAD+ | cytosol | 1.3.1.9 | C769_RS0104835 | -
4-methyl-pentanoyl-ACPmalonyl-[acyl-carrier-protein] C-acyltransferase (decarboxylating) | 4-methyl-pentanoyl-ACP + H+ + Malonyl-[acyl-carrier protein] → 6-methyl-3-oxo-heptanoyl-ACP + acyl carrier protein + CO2 | cytosol | 2.3.1.41 | C769_RS0104700 and C769_RS0104705 | -
6-methyl-3-oxo-heptanoyl-ACPNADP+ oxidoreductase | 6-methyl-3-oxo-heptanoyl-ACP + H+ + NADPH ⇌ 6-methyl-3-hydroxy-heptanoyl-ACP + NADP+ | cytosol | 1.1.1.100 | C769_RS0105580 | -
6-methyl-trans-hept-2-enoyl-ACPNAD+ oxidoreductase (A-specific) | 6-methyl-trans-hept-2-enoyl-ACP + H+ + NADH → 6-methyl-heptanoyl-ACP + NAD+ | cytosol | 1.3.1.9 | C769_RS0104835 | -
6-methyl-heptanoyl-ACPmalonyl-[acyl-carrier-protein] C-acyltransferase (decarboxylating) | 6-methyl-heptanoyl-ACP + H+ + Malonyl-[acyl-carrier protein] → 8-methyl-3-oxo-nonanoyl-ACP + acyl carrier protein + CO2 | cytosol | 2.3.1.41 | C769_RS0104700 and C769_RS0104705 | -
8-methyl-3-oxo-nonanoyl-ACPNADP+ oxidoreductase | 8-methyl-3-oxo-nonanoyl-ACP + H+ + NADPH ⇌ 8-methyl-3-hydroxy-nonanoyl-ACP + NADP+ | cytosol | 1.1.1.100 | C769_RS0105580 | -
8-methyl-trans-non-2-enoyl-ACPNAD+ oxidoreductase (A-specific) | 8-methyl-trans-non-2-enoyl-ACP + H+ + NADH → 8-methyl-nonanoyl-ACP + NAD+ | cytosol | 1.3.1.9 | C769_RS0104835 | -
8-methyl-nonanoyl-ACPmalonyl-[acyl-carrier-protein] C-acyltransferase (decarboxylating) | 8-methyl-nonanoyl-ACP + H+ + Malonyl-[acyl-carrier protein] → 10-methyl-3-oxo-undecanoyl-ACP + acyl carrier protein + CO2 | cytosol | 2.3.1.41 | C769_RS0104700 and C769_RS0104705 | -
10-methyl-3-oxo-undecanoyl-ACPNADP+ oxidoreductase | 10-methyl-3-oxo-undecanoyl-ACP + H+ + NADPH ⇌ 10-methyl-3-hydroxy-undecanoyl-ACP + NADP+ | cytosol | 1.1.1.100 | C769_RS0105580 | -
2-Methylprop-2-enoyl-CoA (2-Methylbut-2-enoyl-CoA) | 2-methylcrotonoyl-CoA(4-) + H2O ⇌ (2S,3S)-3-hydroxy-2-methylbutanoyl-CoA(4-) | cytosol | 4.2.1.17 | C769_RS0101065 | -
3-hydroxyacyl-CoA dehydrogenase (2-Methylacetoacetyl-CoA) | (2S,3S)-3-hydroxy-2-methylbutanoyl-CoA(4-) + NAD+ ⇌ 2-methylacetoacetyl-CoA(4-) + H+ + NADH | cytosol | 1.1.1.35 | C769_RS0101065 and (C769_RS0101065 or C769_RS0112575) | -
Fatty-Acid- Coenzyme A Ligase (Tetradecanoate) | ATP + CoA + tetradecanoate (n-C14:0) → AMP + Diphosphate + Tetradecanoyl-CoA (n-C14:0CoA) | cytosol | 6.2.1.3 | C769_RS0103075 or C769_RS0101075 | -
C160 Fatty Acid Activation | ATP + CoA + Hexadecanoate (n-C16:0) → AMP + Palmitoyl-CoA (n-C16:0CoA) + Diphosphate | cytosol | 6.2.1.3 | C769_RS0101075 or C769_RS0103075 | -
Fatty-Acid- Coenzyme A Ligase (Hexadecenoate) | ATP + CoA + Hexadecenoate (n-C16:1) ⇌ AMP + Hexadecenoyl-CoA (n-C16:1CoA) + Diphosphate | cytosol | - | C769_RS0103075 or C769_RS0101075 | -
C180 Fatty Acid Activation | ATP + CoA + octadecanoate (n-C18:0) → AMP + Diphosphate + Stearoyl-CoA (n-C18:0CoA) | cytosol | 6.2.1.3 | C769_RS0103075 or C769_RS0101075 | -
C181 Fatty Acid Activation | ATP + CoA + octadecenoate (n-C18:1) → AMP + Octadecenoyl-CoA (n-C18:1CoA) + Diphosphate | cytosol | 6.2.1.3 | C769_RS0103075 or C769_RS0101075 | -
fatty-acid--CoA ligase (ANTEISO15) | ATP + CoA + Fatty acid (Anteiso-C15:0) ⇌ fa4coa,Anteiso-C15:0 CoA Anteisopentadecanoyl-CoA + AMP + Diphosphate | cytosol | 6.2.1.3 | C769_RS0103075 or C769_RS0101075 | -
fatty-acid--CoA ligase (ANTEISO17) | ATP + CoA + Fatty acid (Anteiso-C17:0) ⇌ fa12coa,Anteiso-C17:0 CoA Anteisoheptadecanoyl-CoA + AMP + Diphosphate | cytosol | 6.2.1.3 | C769_RS0103075 or C769_RS0101075 | -
fatty-acid--CoA ligase (ISO14) | ATP + CoA + Fatty acid (Iso-C14:0) ⇌ AMP + fa1coa,Iso-C14:0 CoA Isotetradecanoyl-CoA + Diphosphate | cytosol | 6.2.1.3 | C769_RS0103075 or C769_RS0101075 | -
fatty-acid--CoA ligase (ISO15) | ATP + CoA + Fatty acid (Iso-C15:0) ⇌ AMP + fa3coa,Iso-C15:0 CoA Isopentadecanoyl-CoA + Diphosphate | cytosol | 6.2.1.3 | C769_RS0101075 or C769_RS0103075 | -
fatty-acid--CoA ligase (ISO16) | ATP + CoA + Fatty acid (iso-C16:0) ⇌ AMP + fa6coa,Iso-C16:0 CoA Isohexadecanoyl-CoA + Diphosphate | cytosol | 6.2.1.3 | C769_RS0101075 or C769_RS0103075 | -
fatty-acid--CoA ligase (ISO17) | ATP + CoA + Fatty acid (Iso-C17:0) ⇌ AMP + fa11coa, Iso-C17:0 CoA Isoheptadecanoyl-CoA + Diphosphate | cytosol | 6.2.1.3 | C769_RS0101075 or C769_RS0103075 | -
3-hydroxyacyl-CoA dehydrogenase (acetoacetyl-CoA) | Acetoacetyl-CoA + H+ + NADH ⇌ (S)-3-hydroxybutanoyl-CoA(4-) + NAD+ | cytosol | 1.1.1.35 | (C769_RS0112575 or C769_RS0101065) and C769_RS0101065 | -
3-hydroxyacyl-CoA dehydrogenase (3-oxohexanoyl-CoA) | 3-Oxohexanoyl-CoA + H+ + NADH ⇌ (S)-3-Hydroxyhexanoyl-CoA + NAD+ | cytosol | 1.1.1.35 | (C769_RS0112575 or C769_RS0101065) and C769_RS0101065 | -
3-hydroxyacyl-CoA dehydrogenase (3-oxooctanoyl-CoA) | 3-Oxooctanoyl-CoA + H+ + NADH ⇌ (S)-3-Hydroxyoctanoyl-CoA + NAD+ | cytosol | 1.1.1.35 | C769_RS0101065 and (C769_RS0101065 or C769_RS0112575) | -
3-hydroxyacyl-CoA dehydrogenase (3-oxodecanoyl-CoA) | 3-Oxodecanoyl-CoA + H+ + NADH ⇌ (S)-3-Hydroxydecanoyl-CoA + NAD+ | cytosol | 1.1.1.35 | C769_RS0101065 and (C769_RS0112575 or C769_RS0101065) | -
3-hydroxyacyl-CoA dehydrogenase (3-oxododecanoyl-CoA) | 3-Oxododecanoyl-CoA + H+ + NADH ⇌ (S)-3-Hydroxydodecanoyl-CoA + NAD+ | cytosol | 1.1.1.35 | (C769_RS0101065 or C769_RS0112575) and C769_RS0101065 | -
3-hydroxyacyl-CoA dehydrogenase (3-oxotetradecanoyl-CoA) | 3-Oxotetradecanoyl-CoA + H+ + NADH ⇌ (S)-3-Hydroxytetradecanoyl-CoA + NAD+ | cytosol | 1.1.1.35 | (C769_RS0112575 or C769_RS0101065) and C769_RS0101065 | -
3-hydroxyacyl-CoA dehydrogenase (3-oxohexadecanoyl-CoA) | 3-oxopalmitoyl-CoA(4-) + H+ + NADH ⇌ (S)-3-Hydroxyhexadecanoyl-CoA + NAD+ | cytosol | 1.1.1.35 | (C769_RS0101065 or C769_RS0112575) and C769_RS0101065 | -
3-hydroxyadipyl-CoA dehydrogenase (NADH) | (3S)-3-Hydroxyadipyl-CoA + NAD+ → H+ + NADH + 3-Oxoadipyl-CoA | cytosol | 1.1.1.35 | (C769_RS0112575 or C769_RS0101065) and C769_RS0101065 | -
beta-ketoacyl-ACP synthase | Acetyl-ACP + H+ + Malonyl-[acyl-carrier protein] → acyl carrier protein + Acetoacetyl-ACP + CO2 | cytosol | 2.3.1.41 | C769_RS0104705 and C769_RS0104700 | -
3-oxoacyl-[acyl-carrier-protein] reductase (n-C4:0) | Acetoacetyl-ACP + H+ + NADPH ⇌ (3R)-3-Hydroxyacyl-[acyl-carrier protein] + NADP+ | cytosol | 1.1.1.100 | C769_RS0105580 | -
3-hydroxyacyl-[acyl-carrier-protein] dehydratase (n-C4:0) | (3R)-3-Hydroxyacyl-[acyl-carrier protein] → But-2-enoyl-[acyl-carrier protein] + H2O | cytosol | 4.2.1.59 | - | -
enoyl-[acyl-carrier-protein] reductase (NADH) (n-C4:0) | But-2-enoyl-[acyl-carrier protein] + H+ + NADH → Butyryl-ACP (n-C4:0ACP) + NAD+ | cytosol | 1.3.1.9 | C769_RS0104835 | -
3-oxoacyl-[acyl-carrier-protein] synthase (n-C6:0) | Butyryl-ACP (n-C4:0ACP) + H+ + Malonyl-[acyl-carrier protein] → 3-Oxohexanoyl-[acyl-carrier protein] + acyl carrier protein + CO2 | cytosol | 2.3.1.41 | C769_RS0104705 and C769_RS0104700 | -
3-oxoacyl-[acyl-carrier-protein] reductase (n-C6:0) | 3-Oxohexanoyl-[acyl-carrier protein] + H+ + NADPH ⇌ (R)-3-Hydroxyhexanoyl-[acyl-carrier protein] + NADP+ | cytosol | 1.1.1.100 | C769_RS0105580 | -
3-hydroxyacyl-[acyl-carrier-protein] dehydratase (n-C6:0) | (R)-3-Hydroxyhexanoyl-[acyl-carrier protein] → H2O + trans-Hex-2-enoyl-[acyl-carrier protein] | cytosol | 4.2.1.59 | - | -
enoyl-[acyl-carrier-protein] reductase (NADH) (n-C6:0) | H+ + NADH + trans-Hex-2-enoyl-[acyl-carrier protein] → Hexanoyl-ACP (n-C6:0ACP) + NAD+ | cytosol | 1.3.1.9 | C769_RS0104835 | -
3-oxoacyl-[acyl-carrier-protein] synthase (n-C8:0) | H+ + Hexanoyl-ACP (n-C6:0ACP) + Malonyl-[acyl-carrier protein] → 3-Oxooctanoyl-[acyl-carrier protein] + acyl carrier protein + CO2 | cytosol | 2.3.1.41 | C769_RS0104705 and C769_RS0104700 | -
3-oxoacyl-[acyl-carrier-protein] reductase (n-C8:0) | 3-Oxooctanoyl-[acyl-carrier protein] + H+ + NADPH ⇌ (R)-3-Hydroxyoctanoyl-[acyl-carrier protein] + NADP+ | cytosol | 1.1.1.100 | C769_RS0105580 | -
3-hydroxyacyl-[acyl-carrier-protein] dehydratase (n-C8:0) | (R)-3-Hydroxyoctanoyl-[acyl-carrier protein] → H2O + trans-Oct-2-enoyl-[acyl-carrier protein] | cytosol | 4.2.1.59 | - | -
enoyl-[acyl-carrier-protein] reductase (NADH) (n-C8:0) | H+ + NADH + trans-Oct-2-enoyl-[acyl-carrier protein] → NAD+ + Octanoyl-ACP (n-C8:0ACP) | cytosol | 1.3.1.9 | C769_RS0104835 | -
3-oxoacyl-[acyl-carrier-protein] synthase (n-C10:0) | H+ + Malonyl-[acyl-carrier protein] + Octanoyl-ACP (n-C8:0ACP) → 3-Oxodecanoyl-[acyl-carrier protein] + acyl carrier protein + CO2 | cytosol | 2.3.1.41 | C769_RS0104700 and C769_RS0104705 | -
3-oxoacyl-[acyl-carrier-protein] reductase (n-C10:0) | 3-Oxodecanoyl-[acyl-carrier protein] + H+ + NADPH ⇌ (R)-3-Hydroxydecanoyl-[acyl-carrier protein] + NADP+ | cytosol | 1.1.1.100 | C769_RS0105580 | -
3-hydroxyacyl-[acyl-carrier-protein] dehydratase (n-C10:0) | (R)-3-Hydroxydecanoyl-[acyl-carrier protein] → H2O + trans-Dec-2-enoyl-[acyl-carrier protein] | cytosol | 4.2.1.59 | - | -
enoyl-[acyl-carrier-protein] reductase (NADH) (n-C10:0) | H+ + NADH + trans-Dec-2-enoyl-[acyl-carrier protein] → Decanoyl-ACP (n-C10:0ACP) + NAD+ | cytosol | 1.3.1.9 | C769_RS0104835 | -
3-oxoacyl-[acyl-carrier-protein] synthase (n-C12:0) | Decanoyl-ACP (n-C10:0ACP) + H+ + Malonyl-[acyl-carrier protein] → 3-Oxododecanoyl-[acyl-carrier protein] + acyl carrier protein + CO2 | cytosol | 2.3.1.41 | C769_RS0104700 and C769_RS0104705 | -
3-oxoacyl-[acyl-carrier-protein] reductase (n-C12:0) | 3-Oxododecanoyl-[acyl-carrier protein] + H+ + NADPH ⇌ (R)-3-Hydroxydodecanoyl-[acyl-carrier protein] + NADP+ | cytosol | 1.1.1.100 | C769_RS0105580 | -
3-hydroxyacyl-[acyl-carrier-protein] dehydratase (n-C12:0) | (R)-3-Hydroxydodecanoyl-[acyl-carrier protein] → H2O + trans-Dodec-2-enoyl-[acyl-carrier protein] | cytosol | 4.2.1.59 | - | -
enoyl-[acyl-carrier-protein] reductase (NADH) (n-C12:0) | H+ + NADH + trans-Dodec-2-enoyl-[acyl-carrier protein] → Dodecanoyl-ACP (n-C12:0ACP) + NAD+ | cytosol | 1.3.1.9 | C769_RS0104835 | -
3-oxoacyl-[acyl-carrier-protein] synthase (n-C14:0) | Dodecanoyl-ACP (n-C12:0ACP) + H+ + Malonyl-[acyl-carrier protein] → 3-Oxotetradecanoyl-[acyl-carrier protein] + acyl carrier protein + CO2 | cytosol | 2.3.1.41 | C769_RS0104705 and C769_RS0104700 | -
3-oxoacyl-[acyl-carrier-protein] reductase (n-C14:0) | 3-Oxotetradecanoyl-[acyl-carrier protein] + H+ + NADPH ⇌ (R)-3-Hydroxytetradecanoyl-[acyl-carrier protein] + NADP+ | cytosol | 1.1.1.100 | C769_RS0105580 | -
3-hydroxyacyl-[acyl-carrier-protein] dehydratase (n-C14:0) | (R)-3-Hydroxytetradecanoyl-[acyl-carrier protein] → H2O + trans-Tetradec-2-enoyl-[acyl-carrier protein] | cytosol | 4.2.1.59 | - | -
enoyl-[acyl-carrier-protein] reductase (NADH) (n-C14:0) | H+ + NADH + trans-Tetradec-2-enoyl-[acyl-carrier protein] → Myristoyl-ACP (n-C14:0ACP) + NAD+ | cytosol | 1.3.1.9 | C769_RS0104835 | -
3-oxoacyl-[acyl-carrier-protein] synthase (n-C16:0) | H+ + Malonyl-[acyl-carrier protein] + Myristoyl-ACP (n-C14:0ACP) → 3-Oxohexadecanoyl-[acyl-carrier protein] + acyl carrier protein + CO2 | cytosol | 2.3.1.41 | C769_RS0104705 and C769_RS0104700 | -
3-oxoacyl-[acyl-carrier-protein] reductase (n-C16:0) | 3-Oxohexadecanoyl-[acyl-carrier protein] + H+ + NADPH ⇌ R-3-hydroxypalmitoyl-[acyl-carrier protein] + NADP+ | cytosol | 1.1.1.100 | C769_RS0105580 | -
3-hydroxyacyl-[acyl-carrier-protein] dehydratase (n-C16:0) | R-3-hydroxypalmitoyl-[acyl-carrier protein] → H2O + trans-Hexadec-2-enoyl-[acyl-carrier protein] | cytosol | 4.2.1.59 | - | -
enoyl-[acyl-carrier-protein] reductase (NADH) (n-C16:0) | H+ + NADH + trans-Hexadec-2-enoyl-[acyl-carrier protein] → NAD+ + Palmitoyl-ACP (n-C16:0ACP) | cytosol | 1.3.1.9 | C769_RS0104835 | -
3-oxoacyl-[acyl-carrier-protein] synthase (n-C18:0) | H+ + Malonyl-[acyl-carrier protein] + Palmitoyl-ACP (n-C16:0ACP) → 3-Oxooctadecanoyl-[acyl-carrier protein] + acyl carrier protein + CO2 | cytosol | 2.3.1.41 | C769_RS0104700 and C769_RS0104705 | -
3-oxoacyl-[acyl-carrier-protein] reductase (n-C18:0) | 3-Oxooctadecanoyl-[acyl-carrier protein] + H+ + NADPH ⇌ (R)-3-Hydroxyoctadecanoyl-[acyl-carrier protein] + NADP+ | cytosol | 1.1.1.100 | C769_RS0105580 | -
3-hydroxyacyl-[acyl-carrier-protein] dehydratase (n-C18:0) | (R)-3-Hydroxyoctadecanoyl-[acyl-carrier protein] → H2O + trans-octadec-2-enoyl-[acyl-carrier protein] | cytosol | 4.2.1.59 | - | -
enoyl-[acyl-carrier-protein] reductase (NADH) (n-C18:0) | H+ + NADH + trans-octadec-2-enoyl-[acyl-carrier protein] → NAD+ + Octadecanoyl-ACP (n-C18:0ACP) | cytosol | 1.3.1.9 | C769_RS0104835 | -

Genes: C769_RS0105580, C769_RS0104700, C769_RS0104705, C769_RS0112265, C769_RS0104835, C769_RS0101065, C769_RS0103075, C769_RS0101075, C769_RS0112575

Subsystem: Fatty acid synthesis